One subsystem of Synechocystis sp. PCC 6803 (krotlkpt/syn6803), a genome-scale metabolic model of Synechocystis sp. PCC 6803: 21 reactions and 38 genes.
The model file names no subsystems; reactions are grouped by the subsystem or pathway that their identifiers have in BiGG, VMH, KEGG or MetaCyc, so a group may be only a fragment of its pathway.

1. TR0003
   CO2_cyt [cytosol] ⇌ CO2_pps [periplasmatic space]
   Genes: Oxygeninterexchange
   MetaNetX MNXR96810

2. TR0041
   Hydrogen_cyt [cytosol] → Hydrogen_pps [periplasmatic space]
   Genes: slr2057
   MetaNetX MNXR100495

3. TR0004
   H2O_pps [periplasmatic space] ⇌ H2O_cyt [cytosol]
   Genes: slr2057
   MetaNetX MNXR98641

4. TR0013, EC 3.6.3.26
   H2O_cyt [cytosol] + Nitrate_pps [periplasmatic space] + ATP_cyt [cytosol] → Orthophosphate_cyt [cytosol] + Nitrate_cyt [cytosol] + ADP_cyt [cytosol]
   Genes: (sll1450 and sll1451 and sll1452 and sll1453) or (sll0473 and sll1080 and sll1081 and sll1082)
   MetaNetX MNXR101991

5. TR0008, EC 3.6.3.21
   L-Glutamine_pps [periplasmatic space] + H2O_cyt [cytosol] + ATP_cyt [cytosol] → L-Glutamine_cyt [cytosol] + Orthophosphate_cyt [cytosol] + ADP_cyt [cytosol]
   Genes: sll1270 and slr1735
   MetaNetX MNXR100258

6. TR0035, EC 3.6.3.31
   ATP_cyt [cytosol] + H2O_cyt [cytosol] + Spermidine_pps [periplasmatic space] → Spermidine_cyt [cytosol] + Orthophosphate_cyt [cytosol] + ADP_cyt [cytosol]
   Genes: slr0401
   MetaNetX MNXR104494

7. TR0034, EC 3.6.3.31
   Putrescine_pps [periplasmatic space] + H2O_cyt [cytosol] + ATP_cyt [cytosol] → Putrescine_cyt [cytosol] + Orthophosphate_cyt [cytosol] + ADP_cyt [cytosol]
   Genes: slr0401
   MetaNetX MNXR103338

8. TR0025
   Fe2+_pps [periplasmatic space] + GTP_cyt [cytosol] + H2O_cyt [cytosol] → GDP_cyt [cytosol] + Fe2+_cyt [cytosol] + Orthophosphate_cyt [cytosol]
   Genes: slr1392
   MetaNetX MNXR191079

9. TR0009, EC 3.6.3.21
   L-Arginine_pps [periplasmatic space] + ATP_cyt [cytosol] + H2O_cyt [cytosol] → L-Arginine_cyt [cytosol] + Orthophosphate_cyt [cytosol] + ADP_cyt [cytosol]
   Genes: sll1270 and slr1735
   MetaNetX MNXR95952

10. TR0011, EC 3.6.3.21
   H2O_cyt [cytosol] + ATP_cyt [cytosol] + L-Histidine_pps [periplasmatic space] → Orthophosphate_cyt [cytosol] + ADP_cyt [cytosol] + L-Histidine_cyt [cytosol]
   Genes: slr0467 and slr0559 and sll0146 and slr0949 and slr1881
   MetaNetX MNXR100644

11. TR0028, EC 3.6.3.8
   ATP_cyt [cytosol] + Calcium_pps [periplasmatic space] + H2O_cyt [cytosol] → Calcium_cyt [cytosol] + ADP_cyt [cytosol] + Orthophosphate_cyt [cytosol]
   Genes: sll0672 or slr0822
   MetaNetX MNXR96434

12. TR0005
   ATP_cyt [cytosol] + H2O_cyt [cytosol] + HCO3-_pps [periplasmatic space] → ADP_cyt [cytosol] + Orthophosphate_cyt [cytosol] + HCO3-_cyt [cytosol]
   Genes: slr0040 and slr0041 and slr0043 and slr0044
   MetaNetX MNXR96227

13. TR0031, EC 3.6.3.4
   ATP_cyt [cytosol] + Copper_pps [periplasmatic space] + H2O_cyt [cytosol] → Copper_cyt [cytosol] + ADP_cyt [cytosol] + Orthophosphate_cyt [cytosol]
   Genes: sll1920 or slr1950
   MetaNetX MNXR96952

14. TR0044
   ATP_cyt [cytosol] + H2O_cyt [cytosol] + D-Alanine_pps [periplasmatic space] → D-Alanine_cyt [cytosol] + ADP_cyt [cytosol] + Orthophosphate_cyt [cytosol]
   Genes: slr0467 and slr0559 and sll0146 and slr0949 and slr1881
   MetaNetX MNXR155669

15. TR0001
   H+_pps [periplasmatic space] ⇌ H+_cyt [cytosol]
   Genes: Protoninterexchange
   MetaNetX MNXR03

16. TR0038
   CO_cyt [cytosol] → CO_pps [periplasmatic space]
   Genes: slr0401
   MetaNetX MNXR153251

17. TR0039
   Plastoquinol-9_cyt [cytosol] → Plastoquinol-9_cym [cytoplasmic membrane]
   Genes: slr2057
   MetaNetX MNXR162315

18. TR0007
   H+_pps [periplasmatic space] + D-Glucose_pps [periplasmatic space] → D-Glucose_cyt [cytosol] + H+_cyt [cytosol]
   Genes: sll0771
   MetaNetX MNXR100238

19. TR0010
   L-Glutamate_pps [periplasmatic space] + Sodium_pps [periplasmatic space] → Sodium_cyt [cytosol] + L-Glutamate_cyt [cytosol]
   Genes: (sll1102 and sll1103 and sll1104) or slr1145
   MetaNetX MNXR100285

20. TR0021
   Potassium_pps [periplasmatic space] + Sodium_cyt [cytosol] → Potassium_cyt [cytosol] + Sodium_pps [periplasmatic space]
   Genes: sll0493 and slr1508 and slr1509
   MetaNetX MNXR101907

21. TR0006
   HCO3-_pps [periplasmatic space] + Sodium_pps [periplasmatic space] → Sodium_cyt [cytosol] + HCO3-_cyt [cytosol]
   Genes: slr1512 or sll0834
   MetaNetX MNXR100485

Genes: Oxygeninterexchange, slr2057, sll1102, sll1103, sll1104, slr1145, sll1450, sll1451, sll1452, sll1453, sll0473, sll1080, sll1081, sll1082, sll1270, slr1735, slr1512, sll0834, slr0401, Protoninterexchange, slr1392, slr0467, slr0559, sll0146, slr0949, slr1881, sll0493, slr1508, slr1509, sll0672, slr0822, slr0040, slr0041, slr0043, slr0044, sll0771, sll1920, slr1950

Subsystem: Transport, Inner Membrane